Lactobacillus plantarum strain DSM 20246 (Tjmoutinho/Lactobacillus): Riboflavin metabolism
Organism: Lactiplantibacillus plantarum
8 reactions and 6 genes.
The model file names no subsystems; reactions are grouped by the subsystem or pathway that their identifiers have in BiGG, VMH, KEGG or MetaCyc, so a group may be only a fragment of its pathway.

- D-Ribulose5-phosphate -> Formate + H+ + 3-4-dihydroxy-2-butanone4-phosphate in the cytosol. D-ribulose 5-phosphate formate-lyase (L-3,4-dihydroxybutan-2-one 4-phosphate-forming) (EC 4.1.99.12), encoded by 1590_._346_._peg_._20 and 1590_._346_._peg_._20.
- 4--1-D-Ribitylamino-5-aminouracil + 3-4-dihydroxy-2-butanone4-phosphate <-> 2 H2O + Phosphate + H+ + 6-7-Dimethyl-8--1-D-ribityllumazine in the cytosol. 5-amino-6-(D-ribitylamino)uracil butanedionetransferase (EC 2.5.1.78), encoded by 1590_._346_._peg_._21.
- H+ + 2 6-7-Dimethyl-8--1-D-ribityllumazine -> Riboflavin + 4--1-D-Ribitylamino-5-aminouracil in the cytosol. 6,7-Dimethyl-8-(1-D-ribityl)lumazine:6,7-dimethyl-8-(1-D-ribityl)lumazine 2,3-butanediyltransferase (EC 2.5.1.9), encoded by 1590_._346_._peg_._19.
- ATP + Riboflavin <-> ADP + FMN + H+ in the cytosol. ATP:riboflavin 5'-phosphotransferase (EC 2.7.1.26), encoded by (1590_._346_._peg_._1327 or 1590_._346_._peg_._518) and (1590_._346_._peg_._1327 or 1590_._346_._peg_._518).
- ATP + FMN -> PPi + FAD in the cytosol. ATP:FMN adenylyltransferase (EC 2.7.7.2), encoded by (1590_._346_._peg_._1327 or 1590_._346_._peg_._518) and (1590_._346_._peg_._1327 or 1590_._346_._peg_._518).
- 3 H2O + GTP -> PPi + Formate + 3 H+ + 2,5-Diamino-6-(5'-phosphoribosylamino)-4-pyrimidineone in the cytosol. GTP 7,8-8,9-dihydrolase (diphosphate-forming) (EC 3.5.4.25), encoded by 1590_._346_._peg_._20.
- H2O + H+ + 2,5-Diamino-6-(5'-phosphoribosylamino)-4-pyrimidineone -> NH3 + 5-Amino-6--5-phosphoribosylaminouracil in the cytosol. 2,5-Diamino-6-hydroxy-4-(5-phosphoribosylamino)-pyrimidine 2-aminohydrolase (EC 3.5.4.26), encoded by 1590_._346_._peg_._18 and 1590_._346_._peg_._18.
- NADP + 5-Amino-6--5-phosphoribitylaminouracil <-> NADPH + H+ + 5-Amino-6--5-phosphoribosylaminouracil in the cytosol. 5-amino-6-(5-phosphoribitylamino)uracil:NADP+ 1'-oxidoreductase (EC 1.1.1.193), encoded by 1590_._346_._peg_._18 or 1590_._346_._peg_._18.